Ecoli_iJR904.glc.l3.old (SystemsBioinformatics/cbmpy): Arginine and Proline Metabolism
Organism: Escherichia coli str. K-12 substr. MG1655
43 reactions and 34 genes.

reaction | equation | compartment | EC | gene rule | PMID
acetylornithine deacetylase | N2-Acetyl-L-ornithine + H2O -> Acetate + Ornithine | cytosol | 3.5.1.16 | argE [b3957] | -
Ornithine Decarboxylase | H+ + Ornithine -> CO2 + Putrescine | cytosol | 4.1.1.17 | (speC [b2965]) or (speF [b0693]) | -
spermidine synthase | S-Adenosylmethioninamine + Putrescine -> 5-Methylthioadenosine + H+ + Spermidine | cytosol | 2.5.1.16 | speE [b0121] | -
methylthioadenosine nucleosidase | 5-Methylthioadenosine + H2O -> 5-Methylthio-D-ribose + Adenine | cytosol | 3.2.2.16 | mtn [b0159] | -
_5-methylthioribose kinase | 5-Methylthio-D-ribose + ATP -> 5-Methylthio-5-deoxy-D-ribose 1-phosphate + ADP + H+ | cytosol | 2.7.1.100 | - | -
_5-methylthioribose-1-phosphate isomerase | 5-Methylthio-5-deoxy-D-ribose 1-phosphate <-> 5-Methylthio-5-deoxy-D-ribulose 1-phosphate | cytosol | 5.3.1.23 | - | -
_5-Methylthio-5-deoxy-D-ribulose 1-phosphate dehydratase | 5-Methylthio-5-deoxy-D-ribulose 1-phosphate -> 2,3-diketo-5-methylthio-1-phosphopentane + H2O | cytosol | 4.2.1.109 | - | -
_2,3-diketo-5-methylthio-1-phosphopentane degradation reaction | 2,3-diketo-5-methylthio-1-phosphopentane + H2O + O2 -> 2-keto-4-methylthiobutyrate + Formate + 2 H+ + Phosphate | cytosol | - | - | -
_2-keto-4-methylthiobutyrate transamination | 2-keto-4-methylthiobutyrate + L-Glutamate -> 2-Oxoglutarate + L-Methionine | cytosol | 2.6.1.5, 2.6.1.57 | - | -
_4-aminobutyrate transaminase | 4-Aminobutanoate + 2-Oxoglutarate -> L-Glutamate + Succinic semialdehyde | cytosol | 2.6.1.19 | (gabT [b2662]) or (puuE [b1302]) | -
glutamate 5-kinase | ATP + L-Glutamate -> ADP + L-Glutamate 5-phosphate | cytosol | 2.7.2.11 | proB [b0242] | -
glutamate-5-semialdehyde dehydrogenase | L-Glutamate 5-phosphate + H+ + NADPH -> L-Glutamate 5-semialdehyde + NADP+ + Phosphate | cytosol | 1.2.1.41 | proA [b0243] | -
L-glutamate 5-semialdehyde dehydratase (spontaneous) | L-Glutamate 5-semialdehyde -> 1-Pyrroline-5-carboxylate + H+ + H2O | cytosol | - | - | -
pyrroline-5-carboxylate reductase | 1-Pyrroline-5-carboxylate + 2 H+ + NADPH -> NADP+ + L-Proline | cytosol | 1.5.1.2 | proC [b0386] | -
Proline dehydrogenase | FAD + L-Proline -> 1-Pyrroline-5-carboxylate + FADH2 + H+ | cytosol | 1.5.99.8 | putA [b1014] | -
_1-pyrroline-5-carboxylate dehydrogenase | 1-Pyrroline-5-carboxylate + 2 H2O + NAD+ -> L-Glutamate + H+ + NADH | cytosol | 1.5.1.12 | putA [b1014] | -
N-acetylglutamate synthase | Acetyl-CoA + L-Glutamate -> N-Acetyl-L-glutamate + CoA + H+ | cytosol | 2.3.1.1 | argA [b2818] | -
acetylglutamate kinase | N-Acetyl-L-glutamate + ATP -> N-Acetyl-L-glutamyl 5-phosphate + ADP | cytosol | 2.7.2.8 | argB [b3959] | -
N-acetyl-g-glutamyl-phosphate reductase | N-Acetyl-L-glutamate 5-semialdehyde + NADP+ + Phosphate <-> N-Acetyl-L-glutamyl 5-phosphate + H+ + NADPH | cytosol | 1.2.1.38 | argC [b3958] | -
acetylornithine transaminase | N2-Acetyl-L-ornithine + 2-Oxoglutarate <-> N-Acetyl-L-glutamate 5-semialdehyde + L-Glutamate | cytosol | 2.6.1.11 | argD [b3359] | -
N-acetylornithine deacetylase | N-Acetyl-L-glutamate 5-semialdehyde + H2O -> Acetate + L-Glutamate 5-semialdehyde | cytosol | - | argE [b3957] | -
succinate-semialdehyde dehydrogenase (NAD) | H2O + NAD+ + Succinic semialdehyde -> 2 H+ + NADH + Succinate | cytosol | 1.2.1.24 | - | -
succinate-semialdehyde dehydrogenase (NADP) | H2O + NADP+ + Succinic semialdehyde -> 2 H+ + NADPH + Succinate | cytosol | 1.2.1.16 | gabD [b2661] | -
Succinylornithine transaminase | 2-Oxoglutarate + N2-Succinyl-L-ornithine -> L-Glutamate + N2-Succinyl-L-glutamate 5-semialdehyde | cytosol | 2.6.1.81 | astB [b1745] | -
Succinylglutamic semialdehyde dehydrogenase | H2O + NAD+ + N2-Succinyl-L-glutamate 5-semialdehyde -> 2 H+ + NADH + N2-Succinyl-L-glutamate | cytosol | 1.2.1.71 | astD [b1746] | -
Succinylglutamate desuccinylase | H2O + N2-Succinyl-L-glutamate -> L-Glutamate + Succinate | cytosol | 3.5.1.96 | astE [b1744] | -
Putrescine Transaminase | 2-Oxoglutarate + Putrescine -> 4-Aminobutanal + L-Glutamate | cytosol | 2.6.1.29 | - | -
Aminobutyraldehyde dehydrogenase | 4-Aminobutanal + H2O + NAD+ -> 4-Aminobutanoate + 2 H+ + NADH | cytosol | 1.2.1.19 | - | -
ornithine transaminase | 2-Oxoglutarate + Ornithine -> L-Glutamate + L-Glutamate 5-semialdehyde | cytosol | 2.6.1.13 | patA [b3073] | -
_2,3-diketo-5-methylthio-1-phosphopentane degradation reaction | 2,3-diketo-5-methylthio-1-phosphopentane + 3 H2O -> 2-keto-4-methylthiobutyrate + Formate + 6 H+ + Phosphate | cytosol | - | - | -
Glutathionylspermidine synthetase | ATP + Reduced glutathione + Spermidine -> ADP + Glutathionylspermidine + H+ + Phosphate | cytosol | 6.3.1.8 | gss [b2988] | -
Glutathionylspermidine amidase | Glutathionylspermidine + H2O -> Reduced glutathione + Spermidine | cytosol | 3.5.1.78 | gss [b2988] | -
Spermidine acetyltransferase | Acetyl-CoA + Spermidine -> N1-Acetylspermidine + CoA + H+ | cytosol | 2.3.1.57 | speG [b1584] | -
Spermidine acetyltransferase (N8) | Acetyl-CoA + Spermidine -> CoA + H+ + N8-Acetylspermidine | cytosol | 2.3.1.57 | speG [b1584] | -
ornithine carbamoyltransferase | Carbamoyl phosphate + Ornithine <-> L-Citrulline + H+ + Phosphate | cytosol | 2.1.3.3 | (argI [b4254]) or (argF [b0273]) | -
argininosuccinate synthase | L-Aspartate + ATP + L-Citrulline -> AMP + N(omega)-(L-Arginino)succinate + H+ + Diphosphate | cytosol | 6.3.4.5 | argG [b3172] | -
argininosuccinate lyase | N(omega)-(L-Arginino)succinate <-> L-Arginine + Fumarate | cytosol | 4.3.2.1 | argH [b3960] | -
arginine decarboxylase | L-Arginine + H+ -> Agmatine + CO2 | cytosol | 4.1.1.19 | (speA [b2938]) or (adiA [b4117]) | -
agmatinase | Agmatine + H2O -> Putrescine + Urea | cytosol | 3.5.3.11 | speB [b2937] | -
Arginine succinyltransferase | L-Arginine + Succinyl-CoA -> CoA + H+ + N2-Succinyl-L-arginine | cytosol | 2.3.1.109 | astA [b1747] | -
Succinylarginine dihydrolase | 2 H+ + 2 H2O + N2-Succinyl-L-arginine -> CO2 + 2 Ammonium + N2-Succinyl-L-ornithine | cytosol | 2.6.1.69 | astC [b1748] | -
carbamoyl-phosphate synthase (glutamine-hydrolysing) | 2 ATP + L-Glutamine + H2O + Bicarbonate -> 2 ADP + Carbamoyl phosphate + L-Glutamate + 2 H+ + Phosphate | cytosol | 6.3.5.5 | carA [b0032] and carB [b0033] | -
Adenosylmethionine decarboxylase | S-Adenosyl-L-methionine + H+ <-> S-Adenosylmethioninamine + CO2 | cytosol | 4.1.1.50 | speD [b0120] | -